1590.4735 (emmamglass/ProbioticsAndWomensHealth): Fatty Acid Degradation
Organism: Lactiplantibacillus plantarum
4 reactions and 14 genes.
The model file names no subsystems; reactions are grouped by the subsystem or pathway that their identifiers have in BiGG, VMH, KEGG or MetaCyc, so a group may be only a fragment of its pathway.
The model names genes by KEGG entries, such as lpl:lp_2873. These are probably homologs, not this organism's own genes.

- 1-Alcohol + NAD <-> RCHO + NADH + H+ in the cytosol. primary_alcohol:NAD+ oxidoreductase (EC 1.1.1.1, 1.1.1.71), encoded by lpl:lp_2873 or lps:LPST_C2992 or lpj:JDM1_0292 or reh:H16_B1699 or lps:LPST_C0068 or bcz:BCE33L3221 or lps:LPST_C1323 or wei:EQG49_11970 or lros:LROSL1_0248 or btro:FJR70_10400 or lpj:JDM1_0090.
- H2O + NAD + RCHO <-> Fatty acid + NADH + 2 H+ in the cytosol. Aldehyde:NAD+ oxidoreductase (EC 1.2.1.3, 1.2.1.5), encoded by bxe:Bxe_A0172.
- FAD + Butyryl-CoA <-> Crotonyl-CoA + FADH2 in the cytosol. Butanoyl-CoA:oxygen 2-oxidoreductase (EC 1.3.3.6, 1.3.8.1, 1.3.99.-), encoded by fnu:FN1424.
- H2O + Crotonyl-CoA <-> (S)-3-Hydroxybutyryl-CoA in the cytosol. Probable Enoyl-Coa Hydratase/Isomerase (EC 4.2.1.-, 4.2.1.17, 4.2.1.55), encoded by dex:HWD60_13890.

Genes: lpl:lp_2873, lps:LPST_C2992, lpj:JDM1_0292, reh:H16_B1699, lps:LPST_C0068, bcz:BCE33L3221, lps:LPST_C1323, wei:EQG49_11970, lros:LROSL1_0248, btro:FJR70_10400, lpj:JDM1_0090, bxe:Bxe_A0172, fnu:FN1424, dex:HWD60_13890